draft (petemeng/metagenomics-best-practices): Cofactor and Prosthetic Group Metabolism
Organism: an organism or community that the file does not name
7 reactions and 3 genes.
The model file names no subsystems; reactions are grouped by the subsystem or pathway that their identifiers have in BiGG, VMH, KEGG or MetaCyc, so a group may be only a fragment of its pathway.

1. Aminopyrimidine aminohydrolase
   H2O + Thiamin => 4-Amino-5-hydroxymethyl-2-methylpyrimidine + 4-Methyl-5-(2-hydroxyethyl)-thiazole + H+  (cytosol)

2. Nucleotide phosphatase
   Nicotinate D-ribonucleoside + Phosphate <=> Nicotinate + Alpha-D-Ribose 1-phosphate + H+  (cytosol)
   Genes: SGB_008__k141_40751_2

3. Purine-nucleoside phosphorylase
   Phosphate + N Ribosylnicotinamide <=> Nicotinamide + Alpha-D-Ribose 1-phosphate + H+  (cytosol)
   Genes: SGB_008__k141_40751_2

4. Riboflavin kinase
   ATP + Riboflavin => ADP + FMN C17H19N4O9P  (cytosol)

5. FMN adenylyltransferase
   ATP + FMN C17H19N4O9P + 2 H+ => FAD + Diphosphate  (cytosol)

6. Hydrogen peroxide reductase (thioredoxin), EC 1.11.1.15, 1.11.1.16
   Hydrogen peroxide + Reduced thioredoxin => 2 H2O + Oxidized thioredoxin  (cytosol)
   Genes: SGB_008__k141_22878_4 or SGB_008__k141_23707_3

7. Thiazole phosphate synthesis
   ATP + L-Cysteine + 1-deoxy-D-xylulose 5-phosphate + L-Tyrosine => 4-Hydroxy-benzyl alcohol + 4-Methyl-5-(2-phosphoethyl)-thiazole + L-Alanine + AMP + CO2 + H2O + Diphosphate + H+  (cytosol)

Genes: SGB_008__k141_40751_2, SGB_008__k141_22878_4, SGB_008__k141_23707_3